GCA_000026225.1 (dienerlab/2026_strain_course): glycine betaine degradation III
Organism: an organism or community that the file does not name
4 reactions and 4 genes.

reaction | equation | compartment | EC | gene rule | PMID
rxn44493_c0: 2-iminopropanoate deaminase | H2O + 2-iminiopropanoate → Pyruvate + NH3 | cytosol | 3.5.99.10 | - | -
rxn00165_c0: L-serine ammonia-lyase | L-Serine → Pyruvate + NH3 | cytosol | 4.3.1.19 | CU928158_2_2901 or CU928158_2_3541 | -
rxn00692_c0: 5,10-Methylenetetrahydrofolate:glycine hydroxymethyltransferase | H2O + Glycine + 5-10-Methylenetetrahydrofolate ⇌ L-Serine + Tetrahydrofolate | cytosol | 2.1.2.1 | CU928158_2_3612 or CU928158_2_579 | -
rxn15964_c0: 5,10-methylenetetrahydromethanopterin:glycine hydroxymethyltransferase | L-Serine + H4MPT → H2O + Glycine + 5,10-Methylenetetrahydromethanopterin | cytosol | 2.1.2.1 | CU928158_2_3612 or CU928158_2_579 | - Closed in the default model.